Porphyrin and chlorophyll metabolism in Pseudomonas aeruginosa 19BR
Subsystem of AGORA2 Pseudomonas aeruginosa 19BR, a genome-scale metabolic model of Pseudomonas aeruginosa 19BR, version 2.01. It holds 3 reactions and 2 genes.
Reactions are grouped by the subsystem they have in other AGORA2 strains.

1. magnesium-protoporphyrin-IX 13-monomethyl ester,NADPH:oxygen oxidoreductase (hydroxylating)
   proton + Mg-Protoporphyrin IX 13-monomethyl ester + Nicotinamide adenine dinucleotide phosphate - reduced + O2 => Water + 13(1)-Hydroxy-Mg-protoporphyrin IX 13-monomethyl ester + Nicotinamide adenine dinucleotide phosphate  (cytoplasm)
   Genes: WP_003087250.1 or WP_019726149.1

2. magnesium-protoporphyrin-IX 13-monomethyl ester,NADPH:oxygen oxidoreductase (hydroxylating)
   proton + 13(1)-Hydroxy-Mg-protoporphyrin IX 13-monomethyl ester + Nicotinamide adenine dinucleotide phosphate - reduced + O2 => 2 Water + Nicotinamide adenine dinucleotide phosphate + 13(1)-Oxo-Mg-protoporphyrin IX 13-monomethyl ester  (cytoplasm)
   Genes: WP_003087250.1 or WP_019726149.1

3. magnesium-protoporphyrin-IX 13-monomethyl ester,NADPH:oxygen oxidoreductase (hydroxylating)
   proton + Nicotinamide adenine dinucleotide phosphate - reduced + O2 + 13(1)-Oxo-Mg-protoporphyrin IX 13-monomethyl ester => Divinylprotochlorophyllide + 2 Water + Nicotinamide adenine dinucleotide phosphate  (cytoplasm)
   Genes: WP_003087250.1 or WP_019726149.1

Genes: WP_003087250.1, WP_019726149.1